One subsystem of Path2Models BMID000000142244, a genome-scale metabolic model of Bacillus amyloliquefaciens subsp. plantarum UCMB5036: 2 reactions and 3 genes.
The model assigns no subsystems; reactions are grouped by the KEGG pathway of their KEGG reaction, so a group may be only a fragment of its pathway. Arrows are two-way because the pipeline did not curate directions.

1. retinol:NAD+ oxidoreductase, EC 1.1.1.1, 1.1.1.105
   H(+) + NADH(2-) + retinal ⇌ all-trans-retinol + NAD(+)  (intracellular)
   Genes: BAM5036_0315 or BAM5036_0516 or BAM5036_1685
   KEGG R02124

2. retinol: NADP+ oxidoreductase, EC 1.1.1.-, 1.1.1.105, 1.1.1.300
   H(+) + retinal + NADPH ⇌ all-trans-retinol + NADP(+)  (intracellular)
   Genes: BAM5036_0315 or BAM5036_0516 or BAM5036_1685
   KEGG R08379

Genes: BAM5036_0315, BAM5036_0516, BAM5036_1685

Subsystem: Retinol metabolism